Cardiolipin Biosynthesis CL(18:2(9Z,12Z)/18:4(6Z,9Z,12Z,15Z)/18:0/20:4(5Z,8Z,11Z,14Z)) (SMP0217821)

Organism: Homo sapiens
Category: Metabolite Pathway / Metabolic

Description
Cardiolipin (CL) is an important component of the inner mitochondrial membrane where it constitutes about 20% of the total lipid composition. It is essential for the optimal function of numerous enzymes that are involved in mitochondrial energy metabolism (Wikipedia). Cardiolipin biosynthesis occurs mainly in the mitochondria, but there also exists an alternative synthesis route for CDP-diacylglycerol that takes place in the endoplasmic reticulum. This second route may supplement this pathway. All membrane-localized enzymes are coloured dark green in the image. First, dihydroxyacetone phosphate (or glycerone phosphate) from glycolysis is used by the cytosolic enzyme glycerol-3-phosphate dehydrogenase [NAD(+)] to synthesize sn-glycerol 3-phosphate. Second, the mitochondrial outer membrane enzyme glycerol-3-phosphate acyltransferase esterifies an acyl-group to the sn-1 position of sn-glycerol 3-phosphate to form 1-acyl-sn-glycerol 3-phosphate (lysophosphatidic acid or LPA). Third, the enzyme 1-acyl-sn-glycerol-3-phosphate acyltransferase converts LPA into phosphatidic acid (PA or 1,2-diacyl-sn-glycerol 3-phosphate) by esterifying an acyl-group to the sn-2 position of the glycerol backbone. PA is then transferred to the inner mitochondrial membrane to continue cardiolipin synthesis. Fourth, magnesium-dependent phosphatidate cytidylyltransferase catalyzes the conversion of PA into CDP-diacylglycerol. Fifth, CDP-diacylglycerol--glycerol-3-phosphate 3-phosphatidyltransferase synthesizes phosphatidylglycerophosphate (PGP). Sixth, phosphatidylglycerophosphatase and protein-tyrosine phosphatase dephosphorylates PGP to form phosphatidylglycerol (PG). Last, cardiolipin synthase catalyzes the synthesis of cardiolipin by transferring a phosphatidyl group from a second CDP-diacylglycerol to PG. It requires a divalent metal cation cofactor.